Cardiolipin Biosynthesis CL(16:1(9Z)/18:1(9Z)/22:5(7Z,10Z,13Z,16Z,19Z)/22:5(4Z,7Z,10Z,13Z,16Z)) (SMP0069177, PW070190)

Organism: Mus musculus
Category: Metabolite Pathway / Metabolic
Propagated by homology from SMP0027728

Description:
Cardiolipin (CL) is an important component of the inner mitochondrial membrane where it constitutes about 20% of the total lipid composition. It is essential for the optimal function of numerous enzymes that are involved in mitochondrial energy metabolism (Wikipedia). Cardiolipin biosynthesis occurs mainly in the mitochondria, but there also exists an alternative synthesis route for CDP-diacylglycerol that takes place in the endoplasmic reticulum. This second route may supplement this pathway. All membrane-localized enzymes are coloured dark green in the image. First, dihydroxyacetone phosphate (or glycerone phosphate) from glycolysis is used by the cytosolic enzyme glycerol-3-phosphate dehydrogenase [NAD(+)] to synthesize sn-glycerol 3-phosphate. Second, the mitochondrial outer membrane enzyme glycerol-3-phosphate acyltransferase esterifies an acyl-group to the sn-1 position of sn-glycerol 3-phosphate to form 1-acyl-sn-glycerol 3-phosphate (lysophosphatidic acid or LPA). Third, the enzyme 1-acyl-sn-glycerol-3-phosphate acyltransferase converts LPA into phosphatidic acid (PA or 1,2-diacyl-sn-glycerol 3-phosphate) by esterifying an acyl-group to the sn-2 position of the glycerol backbone. PA is then transferred to the inner mitochondrial membrane to continue cardiolipin synthesis. Fourth, magnesium-dependent phosphatidate cytidylyltransferase catalyzes the conversion of PA into CDP-diacylglycerol. Fifth, CDP-diacylglycerol--glycerol-3-phosphate 3-phosphatidyltransferase synthesizes phosphatidylglycerophosphate (PGP). Sixth, phosphatidylglycerophosphatase and protein-tyrosine phosphatase dephosphorylates PGP to form phosphatidylglycerol (PG). Last, cardiolipin synthase catalyzes the synthesis of cardiolipin by transferring a phosphatidyl group from a second CDP-diacylglycerol to PG. It requires a divalent metal cation cofactor.

Reactions and transport:
1. NADH + Dihydroxyacetone phosphate + Hydrogen Ion => NAD + Glycerol 3-phosphate; catalyst: Glycerol-3-phosphate dehydrogenase [NAD(+)], cytoplasmic (Gpd1)
2. Palmitoleyl-CoA + Glycerol 3-phosphate => Coenzyme A + LPA(16:1(9Z)/0:0); catalyst: Glycerol-3-phosphate acyltransferase 1, mitochondrial (Gpam)
3. LPA(16:1(9Z)/0:0) + Oleoyl-CoA => PA(16:1(9Z)/18:1(9Z)) + Coenzyme A; catalyst: 1-acyl-sn-glycerol-3-phosphate acyltransferase epsilon (Agpat5)
4. Transport: PA(16:1(9Z)/18:1(9Z)) [Mitochondrial Outer Membrane] => PA(16:1(9Z)/18:1(9Z)) [Mitochondrial Inner Membrane]
5. PA(16:1(9Z)/18:1(9Z)) + Cytidine triphosphate => Pyrophosphate + CDP-DG(16:1(9Z)/18:1(9Z)); catalyst: Phosphatidate cytidylyltransferase 2 (Cds2); EC 2.7.7.41
6. Glycerol 3-phosphate + CDP-DG(16:1(9Z)/18:1(9Z)) => Cytidine monophosphate + PGP(16:1(9Z)/18:1(9Z)); catalyst: CDP-diacylglycerol--glycerol-3-phosphate 3-phosphatidyltransferase, mitochondrial (Pgs1); EC 2.7.8.5
7. Water + PGP(16:1(9Z)/18:1(9Z)) => PG(16:1(9Z)/18:1(9Z)) + Phosphate; catalyst: Phosphatidylglycerophosphatase and protein-tyrosine phosphatase 1 (Ptpmt1)
8. PG(16:1(9Z)/18:1(9Z)) + CDP-DG(22:5(7Z,10Z,13Z,16Z,19Z)/22:5(4Z,7Z,10Z,13Z,16Z)) => Cytidine monophosphate + CL(16:1(9Z)/18:1(9Z)/22:5(7Z,10Z,13Z,16Z,19Z)/22:5(4Z,7Z,10Z,13Z,16Z)); catalyst: Cardiolipin synthase (CMP-forming) (Crls1)

Linked pathways:
Glycolysis via Dihydroxyacetone phosphate

Proteins:
Glycerol-3-phosphate acyltransferase 1, mitochondrial (Gpam, Q61586); Phosphatidylglycerophosphatase and protein-tyrosine phosphatase 1 (Ptpmt1, Q66GT5); CDP-diacylglycerol--glycerol-3-phosphate 3-phosphatidyltransferase, mitochondrial (Pgs1, Q8BHF7); Phosphatidate cytidylyltransferase 2 (Cds2, Q99L43); 1-acyl-sn-glycerol-3-phosphate acyltransferase epsilon (Agpat5, Q9D1E8); Cardiolipin synthase (CMP-forming) (Crls1, Q80ZM8); Glycerol-3-phosphate dehydrogenase [NAD(+)], cytoplasmic (Gpd1, P13707)

Metabolites:
CDP-DG(16:1(9Z)/18:1(9Z)); CDP-DG(22:5(7Z,10Z,13Z,16Z,19Z)/22:5(4Z,7Z,10Z,13Z,16Z)); CL(16:1(9Z)/18:1(9Z)/22:5(7Z,10Z,13Z,16Z,19Z)/22:5(4Z,7Z,10Z,13Z,16Z)); Coenzyme A; Cytidine monophosphate; Cytidine triphosphate; Dihydroxyacetone phosphate; Glycerol 3-phosphate; Hydrogen Ion; LPA(16:1(9Z)/0:0); NAD; NADH; Oleoyl-CoA; PA(16:1(9Z)/18:1(9Z)); PG(16:1(9Z)/18:1(9Z)); PGP(16:1(9Z)/18:1(9Z)); Palmitoleyl-CoA; Phosphate; Pyrophosphate; Water

References:
PMID 22409430